A KEGG organism pathway
Organism: Alteromonas mediterranea U4 (Prokaryotes > Bacteria > other Gammaproteobacteria > Alteromonas)
The steps and any description are KEGG's general ones. This genome's genes are matched to them by orthology.

[Genes]
* I607_07625: transcription-repair coupling factor [K03723; EC 5.6.2.4]
* I607_01050: excinuclease ABC subunit
* I607_14725: putative excinuclease ABC subunit
* I607_05815: excinuclease ABC subunit [K03702]
* I607_10295: excinuclease ABC subunit [K03703]

Name of this pathway: Nucleotide excision repair - Alteromonas mediterranea U4
KEGG pathway amal03420
Class: Genetic Information Processing > Replication and repair
